1208 (emmaatlls/git_repository_emma): genome-scale metabolic model of an organism or community that the file does not name
File 1208.xml in the GitHub repository emmaatlls/git_repository_emma.

The model has 2655 reactions, 1741 metabolites and 1176 genes. Metabolites by compartment: cytosol 1181, extracellular space 285, periplasm 275.
The model file names no subsystems; reactions are grouped by the subsystem or pathway that their identifiers have in BiGG, VMH, KEGG or MetaCyc, so a group may be only a fragment of its pathway.

Subsystems (reactions, genes):
- Reactions with no subsystem: 301, 13
- Transport, Inner Membrane: 228, 142
- Transport: 157, 171
- Alternate Carbon Metabolism: 138, 138
- Glycerophospholipid metabolism: 123, 22
- Fatty Acid Metabolism: 113, 12
- Cofactor and Prosthetic Group Biosynthesis: 113, 113
- Nucleotide Salvage Pathway: 101, 66
- Transport, Outer Membrane Porin: 94, 0
- PHAs Metabolism: 81, 2
- Cell Envelope Biosynthesis: 54, 29
- Transport, extracellular: 53, 46
- Transport, Outer Membrane: 53, 1
- Inorganic Ion Transport and Metabolism: 51, 50
- Membrane Lipid Metabolism: 47, 18
- Arginine and proline metabolism: 39, 36
- Cholesterol degradation: 29, 5
- Murein Recycling: 28, 16
- Transport, ABC system: 25, 22
- Glycolysis / Gluconeogenesis: 24, 43
- Purine and Pyrimidine Biosynthesis: 22, 28
- Tyrosine, Tryptophan, and Phenylalanine Metabolism: 22, 32
- Valine, leucine, and isoleucine metabolism: 21, 18
- Oxidative Phosphorylation: 20, 30
- Citric Acid Cycle: 18, 20
- Lipids: 17, 7
- Methionine Metabolism: 17, 16
- Transport, solvent extrusion: 17, 4
- Threonine and Lysine Metabolism: 16, 19
- Histidine metabolism: 16, 18
- Alternate Carbon and Nitrogen source, Dipeptide Metabolism: 15, 2
- Nitrogen metabolism: 15, 12
- Amino Acid Metabolism: 14, 11
- Folate Metabolism: 14, 23
- Carbohydrates and related molecules: 14, 11
- Aromatic Compounds Degradation, B Ketoadipate pathway: 13, 18
- Cofactor and Prosthetic Group Metabolism: 13, 13
- Butanoate metabolism: 12, 13
- Pyruvate metabolism: 12, 16
- Alternate Carbon and Nitrogen source, Amines and Polyamines Metabolism: 12, 14
- Pentose phosphate pathway: 12, 16
- Lipid Metabolism: 11, 7
- Cysteine Metabolism: 11, 16
- Murein Biosynthesis: 11, 9
- Amino acids and related molecules: 11, 5
- Redox Metabolism: 11, 14
- Lysine metabolism: 11, 9
- Membrane Metabolism: 11, 3
- ATP-driven transport: 11, 9
- Glycine and Serine Metabolism: 11, 25
- Secondary transporters: 10, 7
- Valine, leucine and isoleucine degradation: 10, 15
- Purine metabolism: 9, 8
- Starch and sucrose metabolism: 9, 8
- Fatty acid synthesis: 9, 2
- Carbohydrate Metabolism: 8, 6
- Iron uptake and metabolism: 8, 2
- Xenobiotic tolerance: 8, 2
- Cell wall: 8, 1
- 4 hydroxyphenylacetate catabolism: 7, 5
- Exchange and demand reactions: 7, 0
- Alternate Carbon, Levulinate Metabolism: 7, 1
- Alternate Carbon and Nitrogen source, D Amino acids Metabolism: 6, 1
- Nucleotide Metabolism: 6, 5
- Alanine and Aspartate Metabolism: 6, 9
- Methylglyoxal Metabolism: 6, 10
- Fatty acid activation: 6, 2
- Central Metabolism: 6, 8
- Glutamate metabolism: 6, 11
- Anaplerotic Reactions: 6, 8
- Metabolite Repair: 6, 1
- Glyoxylate Metabolism: 5, 9
- Tryptophan metabolism: 5, 7
- Phenylalanine, tyrosine and tryptophan biosynthesis: 5, 3
- Sulfur metabolism: 5, 6
- Heavy Metal Tolerance: 5, 2
- Glyoxylate and dicarboxylate metabolism: 5, 6
- Tyrosine metabolism: 5, 3
- Other Amino Acid Metabolism: 4, 4
- Lysine biosynthesis: 4, 1
- Propanoate metabolism: 4, 5
- Alternate Carbon and Nitrogen source, Nucleotide Metabolism: 4, 1
- Glycine, serine and threonine metabolism: 4, 8
- Galactose metabolism: 4, 2
- Folate biosynthesis: 4, 2
- NAD Metabolism: 4, 2
- Fatty Acid Degradation: 4, 5
- Aromatic Compounds Degradation, Gallic acid Metabolism: 4, 3
- Terpenoid backbone biosynthesis: 4, 1
- Xylan Metabolism: 4, 1
- Phenylalanine metabolism: 4, 7
- Alternate Carbon and Nitrogen source, Ectoine Metabolism: 3, 1
- Amino acid metabolism: Valine, Leucine and Isoleucine biosynthesis: 3, 3
- Riboflavin metabolism: 3, 5
- Nucleotides: 3, 4
- TCA cycle: 3, 5
- Glycerolipid metabolism: 3, 9
- Lysine degradation: 3, 2
- Pyrimidine metabolism: 3, 2
- Aromatic Compound degradation: 3, 2
- Membrane bioenergetics: 3, 2
- Fructose and mannose metabolism: 3, 3
- PEP-dependent transporter: 3, 2
- Cell Wall/Membrane/Envelope Metabolism: 3, 1
- Channel-type facilitator: 3, 8
- Inositol phosphate metabolism: 3, 4
- Aromatic Acid Breakdown: 2, 2
- Alternate Carbon, Ascorbate and Aldarate Metabolism: 2, 2
- Energy Production and Conversion: 2, 1
- Selenoamino acid metabolism: 2, 1
- Transport of unknown mechanism: 2, 0
- Pentose and glucuronate interconversions: 2, 2
- ROS Detoxification: 2, 6
- Sulfite metabolism: 2, 5
- Phenylacetyl-CoA pathway: 2, 4
- Inositol Metabolism: 2, 3
- Phosphate and sulfur: 2, 0
- Oxidoreduction of electron transfer metabolites: 2, 1
- Glucan Metabolism: 2, 1
- Photorespiration/Glyoxylate Degredation: 2, 1
- Glutathione metabolism: 2, 4
- Polyprenyl Metabolism: 2, 2
- Aromatic Compounds Degradation, Toluene Pathway: 2, 0
- Mannan Metabolism: 2, 0
- Biomass and maintenance functions: 2, 2
- Pantothenate and CoA biosynthesis: 2, 1
- Gluconeogenesis: 2, 5
- Nucleotides and nucleic acids: 2, 2
- Aminosugar metabolism: 2, 3
- Benzoate degradation: 1, 2
- Urea cycle and metabolism of amino groups: 1, 2
- Cofactor and Prosthetic Group Biosynthesis, Thiamine Metabolism: 1, 0
- Aminosugars metabolism: 1, 1
- Vitamins and Cofactor Biosynthesis: 1, 1
- Vitamins & Cofactor Biosynthesis: 1, 0
- Alternate Carbon, Butanediol Metabolism: 1, 5
- Pyruvate Met: 1, 1
- Coenzymes and prosthetic groups: 1, 1
- IMP Biosynthesis: 1, 3
- Ubiquinone Biosynthesis: 1, 1
- arsenate detoxification II: 1, 1
- Energy Metabolism: 1, 1
- Fatty acid biosynthesis: 1, 0
- Formaldehyde Metabolism: 1, 1
- Methane metabolism: 1, 3
- Photosynthesis: 1, 0
- Cholesterol metabolism: 1, 1
- One carbon pool by folate: 1, 2
- Teichoic acid biosynthesis: 1, 1
- ICIT transport: 1, 1
- Fatty acid elongation: 1, 2
- Laminarine Metabolism: 1, 1
- Alternate Carbon: 1, 0
- Cysteine and methionine metabolism: 1, 1
- Nicotinate and nicotinamide metabolism: 1, 1
- beta-Alanine metabolism: 1, 1
- Other: 1, 0
- NO3 transport: 1, 1
- Ubiquinone and other terpenoid-quinone biosynthesis: 1, 0
- D-Arginine and D-ornithine metabolism: 1, 1
- Pyruvate metabolism/TCA Reactions: 1, 1
- Calvin cycle/Pentose phosphate pathway: 1, 1
- CoA Biosynthesis: 1, 1
- Translation: 1, 1
- Vitamin B6 metabolism: 1, 1
- Raffinose Metabolism: 1, 2
- Alternate Carbon source: 1, 1
- Thiamine metabolism: 1, 0
- Peptidoglycan Metabolism: 1, 1

Biomass reaction Biomass reaction: 0.000223 10-Formyltetrahydrofolate + 0.513689 L-Alanine + 0.000223 S-Adenosyl-L-methionine + 0.295792 L-Arginine + 0.241055 L-Asparagine + 0.241055 L-Aspartate + 54.1248 ATP + 0.005205 Calcium + 0.005205 Chloride + 0.000576 Coenzyme A + 0.0001 Co2+ + 0.133508 CTP + 0.000709 Copper + 0.09158 L-Cysteine + 0.026166 DATP + 0.027017 DCTP + 0.027017 DGTP + 0.026166 DTTP + 0.000223 Flavin adenine dinucleotide oxidized + 0.006715 Fe2+ + 0.007808 Iron (Fe3+) + 0.26316 L-Glutamine + 0.26316 L-Glutamate + 0.612638 Glycine + 0.001 Glycerol teichoic acid n45 unlinked unsubstituted + 0.001 Glycerol teichoic acid n45 unlinked D ala substituted + 0.001 Glycerol teichoic acid n45 unlinked glucose substituted + 0.215096 GTP + 48.6015 H2O + 0.094738 L-Histidine + 0.290529 L-Isoleucine + 0.195193 Potassium + 0.450531 L-Leucine + 5e-05 Lipoteichoic acid n24 linked glucose substituted + 5e-05 Lipoteichoic acid n24 linked N acetyl D glucosamine + 5e-05 Lipoteichoic acid n24 linked D alanine substituted + 5e-05 Lipoteichoic acid n24 linked unsubstituted + 0.343161 L-Lysine + 0.153686 L-Methionine + 0.008675 Magnesium + 0.000223 5,10-Methylenetetrahydrofolate + 0.000691 Manganese + 0.0001 Menaquinol 8 + 0.001831 Nicotinamide adenine dinucleotide + 0.000447 Nicotinamide adenine dinucleotide phosphate + 0.01 Peptidoglycan subunit of Bacillus subtilis + 0.185265 L-Phenylalanine + 0.221055 L-Proline + 0.000223 Pyridoxal 5'-phosphate + 0.000223 Riboflavin C17H20N4O6 + 0.215792 L-Serine + 0.004338 Sulfate + 0.000223 5,6,7,8-Tetrahydrofolate + 0.000223 Thiamine diphosphate + 0.253687 L-Threonine + 0.056843 L-Tryptophan + 0.137896 L-Tyrosine + 0.144104 UTP + 0.423162 L-Valine + 0.000341 Zinc => 53.95 ADP + 53.95 H+ + 53.9457 Phosphate + 0.773903 Diphosphate